# Metabolic pathways - Rickettsia australis (part 1 of 3)
KEGG pathway rau01100
Organism: Rickettsia australis (Prokaryotes > Bacteria > Alphaproteobacteria > Rickettsia)
Projected from a reference pathway through KEGG orthologs, so not all of it need apply to this organism.
Class: Pathway map

## Fatty acid biosynthesis, elongation (module M00083, complete in this genome)
1. Acetyl-[acyl-carrier protein] + Malonyl-[acyl-carrier protein] <=> Acetoacetyl-[acp]. Acetyl-[acyl-carrier protein] + Malonyl-[acyl-carrier protein] <=> Acetoacetyl-[acp] + CO2 + Acyl-carrier protein (R04355, EC 2.3.1.179). Catalysed by 3-oxoacyl-[acyl-carrier-protein] synthase II: MC5_01920.
2. Acetoacetyl-[acp] <=> (3R)-3-Hydroxybutanoyl-[acyl-carrier protein]. (3R)-3-Hydroxybutanoyl-[acyl-carrier protein] + NADP+ <=> Acetoacetyl-[acp] + NADPH + H+ (R04533, EC 1.1.1.100). Catalysed by 3-oxoacyl-[acyl-carrier protein] reductase: fabG (MC5_01930).
3. (3R)-3-Hydroxybutanoyl-[acyl-carrier protein] <=> But-2-enoyl-[acyl-carrier protein]. (3R)-3-Hydroxybutanoyl-[acyl-carrier protein] <=> But-2-enoyl-[acyl-carrier protein] + H2O (R04428, EC 4.2.1.59). Catalysed by 3-hydroxyacyl-[acyl-carrier-protein] dehydratase: fabZ (MC5_00890).
4. But-2-enoyl-[acyl-carrier protein] <=> Butyryl-[acp]. Butyryl-[acp] + NAD+ <=> But-2-enoyl-[acyl-carrier protein] + NADH + H+ (R04429, EC 1.3.1.9). Catalysed by enoyl-[acyl-carrier protein] reductase I: MC5_05360. Alternatively: Butyryl-[acp] + NADP+ <=> But-2-enoyl-[acyl-carrier protein] + NADPH + H+ (R04430, EC 1.3.1.10). Catalysed by enoyl-[acyl-carrier protein] reductase I: MC5_05360.
5. Butyryl-[acp] + Malonyl-[acyl-carrier protein] <=> 3-Oxohexanoyl-[acp]. Butyryl-[acp] + Malonyl-[acyl-carrier protein] <=> 3-Oxohexanoyl-[acp] + CO2 + Acyl-carrier protein (R04952, EC 2.3.1.179). Catalysed by 3-oxoacyl-[acyl-carrier-protein] synthase II: MC5_01920.
6. 3-Oxohexanoyl-[acp] <=> (3R)-3-Hydroxyhexanoyl-[acyl-carrier protein]. (3R)-3-Hydroxyhexanoyl-[acyl-carrier protein] + NADP+ <=> 3-Oxohexanoyl-[acp] + NADPH + H+ (R04953, EC 1.1.1.100). Catalysed by 3-oxoacyl-[acyl-carrier protein] reductase: fabG.
7. (3R)-3-Hydroxyhexanoyl-[acyl-carrier protein] <=> trans-Hex-2-enoyl-[acp]. (3R)-3-Hydroxyhexanoyl-[acyl-carrier protein] <=> trans-Hex-2-enoyl-[acp] + H2O (R04954, EC 4.2.1.59). Catalysed by 3-hydroxyacyl-[acyl-carrier-protein] dehydratase: fabZ.
8. trans-Hex-2-enoyl-[acp] <=> Hexanoyl-[acp]. Hexanoyl-[acp] + NAD+ <=> trans-Hex-2-enoyl-[acp] + NADH + H+ (R04955, EC 1.3.1.9). Catalysed by enoyl-[acyl-carrier protein] reductase I: MC5_05360. Alternatively: Hexanoyl-[acp] + NADP+ <=> trans-Hex-2-enoyl-[acp] + NADPH + H+ (R04956, EC 1.3.1.10). Catalysed by enoyl-[acyl-carrier protein] reductase I: MC5_05360.
9. Hexanoyl-[acp] + Malonyl-[acyl-carrier protein] <=> 3-Oxooctanoyl-[acp]. Hexanoyl-[acp] + Malonyl-[acyl-carrier protein] <=> 3-Oxooctanoyl-[acp] + CO2 + Acyl-carrier protein (R04957, EC 2.3.1.179). Catalysed by 3-oxoacyl-[acyl-carrier-protein] synthase II: MC5_01920.
10. 3-Oxooctanoyl-[acp] <=> (3R)-3-Hydroxyoctanoyl-[acyl-carrier protein]. (3R)-3-Hydroxyoctanoyl-[acyl-carrier protein] + NADP+ <=> 3-Oxooctanoyl-[acp] + NADPH + H+ (R04536, EC 1.1.1.100). Catalysed by 3-oxoacyl-[acyl-carrier protein] reductase: fabG.
11. (3R)-3-Hydroxyoctanoyl-[acyl-carrier protein] <=> trans-Oct-2-enoyl-[acp]. (3R)-3-Hydroxyoctanoyl-[acyl-carrier protein] <=> trans-Oct-2-enoyl-[acp] + H2O (R04537, EC 4.2.1.59). Catalysed by 3-hydroxyacyl-[acyl-carrier-protein] dehydratase: fabZ.
12. trans-Oct-2-enoyl-[acp] <=> Octanoyl-[acp]. Octanoyl-[acp] + NAD+ <=> trans-Oct-2-enoyl-[acp] + NADH + H+ (R04958, EC 1.3.1.9). Catalysed by enoyl-[acyl-carrier protein] reductase I: MC5_05360. Alternatively: Octanoyl-[acp] + NADP+ <=> trans-Oct-2-enoyl-[acp] + NADPH + H+ (R04959, EC 1.3.1.10). Catalysed by enoyl-[acyl-carrier protein] reductase I: MC5_05360.
13. Octanoyl-[acp] + Malonyl-[acyl-carrier protein] <=> 3-Oxodecanoyl-[acp]. Octanoyl-[acp] + Malonyl-[acyl-carrier protein] <=> 3-Oxodecanoyl-[acp] + CO2 + Acyl-carrier protein (R04960, EC 2.3.1.179). Catalysed by 3-oxoacyl-[acyl-carrier-protein] synthase II: MC5_01920.
14. 3-Oxodecanoyl-[acp] <=> (3R)-3-Hydroxydecanoyl-[acyl-carrier protein]. (3R)-3-Hydroxydecanoyl-[acyl-carrier protein] + NADP+ <=> 3-Oxodecanoyl-[acp] + NADPH (R04534, EC 1.1.1.100). Catalysed by 3-oxoacyl-[acyl-carrier protein] reductase: fabG.
15. (3R)-3-Hydroxydecanoyl-[acyl-carrier protein] <=> trans-Dec-2-enoyl-[acp]. (3R)-3-Hydroxydecanoyl-[acyl-carrier protein] <=> trans-Dec-2-enoyl-[acp] + H2O (R04535, EC 4.2.1.59). Catalysed by 3-hydroxyacyl-[acyl-carrier-protein] dehydratase: fabZ.
16. trans-Dec-2-enoyl-[acp] <=> Decanoyl-[acp]. Decanoyl-[acp] + NAD+ <=> trans-Dec-2-enoyl-[acp] + NADH + H+ (R04961, EC 1.3.1.9). Catalysed by enoyl-[acyl-carrier protein] reductase I: MC5_05360. Alternatively: Decanoyl-[acp] + NADP+ <=> trans-Dec-2-enoyl-[acp] + NADPH + H+ (R04962, EC 1.3.1.10). Catalysed by enoyl-[acyl-carrier protein] reductase I: MC5_05360.
17. Decanoyl-[acp] + Malonyl-[acyl-carrier protein] <=> 3-Oxododecanoyl-[acp]. Decanoyl-[acp] + Malonyl-[acyl-carrier protein] <=> 3-Oxododecanoyl-[acp] + CO2 + Acyl-carrier protein (R04963, EC 2.3.1.179). Catalysed by 3-oxoacyl-[acyl-carrier-protein] synthase II: MC5_01920.
18. 3-Oxododecanoyl-[acp] <=> (3R)-3-Hydroxydodecanoyl-[acyl-carrier protein]. (3R)-3-Hydroxydodecanoyl-[acyl-carrier protein] + NADP+ <=> 3-Oxododecanoyl-[acp] + NADPH + H+ (R04964, EC 1.1.1.100). Catalysed by 3-oxoacyl-[acyl-carrier protein] reductase: fabG.
19. (3R)-3-Hydroxydodecanoyl-[acyl-carrier protein] <=> trans-Dodec-2-enoyl-[acp]. (3R)-3-Hydroxydodecanoyl-[acyl-carrier protein] <=> trans-Dodec-2-enoyl-[acp] + H2O (R04965, EC 4.2.1.59). Catalysed by 3-hydroxyacyl-[acyl-carrier-protein] dehydratase: fabZ.
20. trans-Dodec-2-enoyl-[acp] <=> Dodecanoyl-[acyl-carrier protein]. Dodecanoyl-[acyl-carrier protein] + NAD+ <=> trans-Dodec-2-enoyl-[acp] + NADH + H+ (R04724, EC 1.3.1.9). Catalysed by enoyl-[acyl-carrier protein] reductase I: MC5_05360. Alternatively: Dodecanoyl-[acyl-carrier protein] + NADP+ <=> trans-Dodec-2-enoyl-[acp] + NADPH + H+ (R04725, EC 1.3.1.10). Catalysed by enoyl-[acyl-carrier protein] reductase I: MC5_05360.
21. Dodecanoyl-[acyl-carrier protein] + Malonyl-[acyl-carrier protein] <=> 3-Oxotetradecanoyl-[acp]. Dodecanoyl-[acyl-carrier protein] + Malonyl-[acyl-carrier protein] <=> 3-Oxotetradecanoyl-[acp] + CO2 + Acyl-carrier protein (R04726, EC 2.3.1.179). Catalysed by 3-oxoacyl-[acyl-carrier-protein] synthase II: MC5_01920.
22. 3-Oxotetradecanoyl-[acp] <=> (3R)-3-Hydroxytetradecanoyl-[acyl-carrier protein]. (3R)-3-Hydroxytetradecanoyl-[acyl-carrier protein] + NADP+ <=> 3-Oxotetradecanoyl-[acp] + NADPH + H+ (R04566, EC 1.1.1.100). Catalysed by 3-oxoacyl-[acyl-carrier protein] reductase: fabG.
23. (3R)-3-Hydroxytetradecanoyl-[acyl-carrier protein] <=> trans-Tetradec-2-enoyl-[acp]. (3R)-3-Hydroxytetradecanoyl-[acyl-carrier protein] <=> trans-Tetradec-2-enoyl-[acp] + H2O (R04568, EC 4.2.1.59). Catalysed by 3-hydroxyacyl-[acyl-carrier-protein] dehydratase: fabZ.
24. trans-Tetradec-2-enoyl-[acp] <=> Tetradecanoyl-[acp]. Tetradecanoyl-[acp] + NAD+ <=> trans-Tetradec-2-enoyl-[acp] + NADH + H+ (R04966, EC 1.3.1.9). Catalysed by enoyl-[acyl-carrier protein] reductase I: MC5_05360. Alternatively: Tetradecanoyl-[acp] + NADP+ <=> trans-Tetradec-2-enoyl-[acp] + NADPH + H+ (R04967, EC 1.3.1.10). Catalysed by enoyl-[acyl-carrier protein] reductase I: MC5_05360.
25. Tetradecanoyl-[acp] + Malonyl-[acyl-carrier protein] <=> 3-Oxohexadecanoyl-[acp]. Tetradecanoyl-[acp] + Malonyl-[acyl-carrier protein] <=> 3-Oxohexadecanoyl-[acp] + CO2 + Acyl-carrier protein (R04968, EC 2.3.1.179). Catalysed by 3-oxoacyl-[acyl-carrier-protein] synthase II: MC5_01920.
26. 3-Oxohexadecanoyl-[acp] <=> (3R)-3-Hydroxypalmitoyl-[acyl-carrier protein]. (3R)-3-Hydroxypalmitoyl-[acyl-carrier protein] + NADP+ <=> 3-Oxohexadecanoyl-[acp] + NADPH + H+ (R04543, EC 1.1.1.100). Catalysed by 3-oxoacyl-[acyl-carrier protein] reductase: fabG.
27. (3R)-3-Hydroxypalmitoyl-[acyl-carrier protein] <=> trans-Hexadec-2-enoyl-[acp]. (3R)-3-Hydroxypalmitoyl-[acyl-carrier protein] <=> trans-Hexadec-2-enoyl-[acp] + H2O (R04544, EC 4.2.1.59). Catalysed by 3-hydroxyacyl-[acyl-carrier-protein] dehydratase: fabZ.
28. trans-Hexadec-2-enoyl-[acp] <=> Hexadecanoyl-[acp]. Hexadecanoyl-[acp] + NAD+ <=> trans-Hexadec-2-enoyl-[acp] + NADH + H+ (R04969, EC 1.3.1.9). Catalysed by enoyl-[acyl-carrier protein] reductase I: MC5_05360. Alternatively: Hexadecanoyl-[acp] + NADP+ <=> trans-Hexadec-2-enoyl-[acp] + NADPH + H+ (R04970, EC 1.3.1.10). Catalysed by enoyl-[acyl-carrier protein] reductase I: MC5_05360.

## Citrate cycle (TCA cycle, Krebs cycle) (module M00009, complete in this genome)
1. Acetyl-CoA + Oxaloacetate <=> Citrate. Citrate + CoA <=> Acetyl-CoA + H2O + Oxaloacetate (R00351, EC 2.3.3.1). Catalysed by citrate synthase: gltA (MC5_01270).
2. Citrate <=> Isocitrate. Citrate <=> cis-Aconitate + H2O (R01325, EC 4.2.1.3). Catalysed by aconitate hydratase: MC5_01670. Then: Isocitrate <=> cis-Aconitate + H2O (R01900, EC 4.2.1.3). Catalysed by aconitate hydratase: MC5_01670. Alternatively: Citrate <=> Isocitrate (R01324, EC 4.2.1.3). Catalysed by aconitate hydratase: MC5_01670.
3. Isocitrate <=> 2-Oxoglutarate. Isocitrate + NADP+ <=> Oxalosuccinate + NADPH + H+ (R01899, EC 1.1.1.42). Catalysed by isocitrate dehydrogenase: MC5_06175. Then: Oxalosuccinate <=> 2-Oxoglutarate + CO2 (R00268, EC 1.1.1.42). Catalysed by isocitrate dehydrogenase: MC5_06175. Alternatively: Isocitrate + NADP+ <=> 2-Oxoglutarate + CO2 + NADPH + H+ (R00267, EC 1.1.1.42). Catalysed by isocitrate dehydrogenase: MC5_06175.
4. 2-Oxoglutarate + Enzyme N6-(lipoyl)lysine => [Dihydrolipoyllysine-residue succinyltransferase] S-succinyldihydrolipoyllysine. 2-Oxoglutarate + Thiamin diphosphate <=> 3-Carboxy-1-hydroxypropyl-ThPP + CO2 (R00621, EC 1.2.4.2). Catalysed by 2-oxoglutarate dehydrogenase E1 component: sucA (MC5_06865). Then: 3-Carboxy-1-hydroxypropyl-ThPP + Enzyme N6-(lipoyl)lysine <=> [Dihydrolipoyllysine-residue succinyltransferase] S-succinyldihydrolipoyllysine + Thiamin diphosphate (R03316, EC 1.2.4.2). Catalysed by 2-oxoglutarate dehydrogenase E1 component: sucA. Alternatively: 2-Oxoglutarate + Enzyme N6-(lipoyl)lysine <=> [Dihydrolipoyllysine-residue succinyltransferase] S-succinyldihydrolipoyllysine + CO2 (R01700, EC 1.2.4.2). Catalysed by 2-oxoglutarate dehydrogenase E1 component: sucA.
5. [Dihydrolipoyllysine-residue succinyltransferase] S-succinyldihydrolipoyllysine => Succinyl-CoA + Enzyme N6-(dihydrolipoyl)lysine. Succinyl-CoA + Enzyme N6-(dihydrolipoyl)lysine <=> CoA + [Dihydrolipoyllysine-residue succinyltransferase] S-succinyldihydrolipoyllysine (R02570, EC 2.3.1.61). Catalysed by 2-oxoglutarate dehydrogenase E2 component (dihydrolipoamide succinyltransferase): MC5_06870.
6. Enzyme N6-(dihydrolipoyl)lysine <=> Enzyme N6-(lipoyl)lysine. Enzyme N6-(dihydrolipoyl)lysine + NAD+ <=> Enzyme N6-(lipoyl)lysine + NADH + H+ (R07618, EC 1.8.1.4). Catalysed by dihydrolipoyl dehydrogenase: MC5_01640, MC5_04185.
7. Succinyl-CoA <=> Succinate. ATP + Succinate + CoA <=> ADP + Orthophosphate + Succinyl-CoA (R00405, EC 6.2.1.5). Catalysed by succinyl-CoA synthetase alpha subunit: MC5_04865; succinyl-CoA synthetase beta subunit: sucC (MC5_04860).
8. Succinate <=> Fumarate. Quinone + Succinate <=> Hydroquinone + Fumarate (R02164, EC 1.3.5.1). Catalysed by succinate dehydrogenase flavoprotein subunit: sdhA (MC5_07210); succinate dehydrogenase iron-sulfur subunit: sdhB (MC5_00555); succinate dehydrogenase cytochrome b subunit: MC5_07230; succinate dehydrogenase membrane anchor subunit: MC5_07225.
9. Fumarate <=> (S)-Malate. (S)-Malate <=> Fumarate + H2O (R01082, EC 4.2.1.2). Catalysed by fumarate hydratase, class II: fumC (MC5_02765).
10. (S)-Malate <=> Oxaloacetate. (S)-Malate + NAD+ <=> Oxaloacetate + NADH + H+ (R00342, EC 1.1.1.37). Catalysed by malate dehydrogenase: MC5_05255.

## Deoxyribonucleotide biosynthesis, ADP/GDP/CDP/UDP => dATP/dGTP/dCTP/dUTP (module M00053, complete in this genome)
1. ADP <=> dADP. dADP + Thioredoxin disulfide + H2O <=> Thioredoxin + ADP (R02017, EC 1.17.4.1). Catalysed by ribonucleoside-diphosphate reductase alpha chain: MC5_04610; ribonucleoside-diphosphate reductase beta chain: nrdF (MC5_04605).
2. dADP <=> dATP. ATP + dADP <=> ADP + dATP (R01137, EC 2.7.4.6). Catalysed by nucleoside-diphosphate kinase: ndk (MC5_00635).
3. New starting compound: GDP <=> dGDP. dGDP + Thioredoxin disulfide + H2O <=> GDP + Thioredoxin (R02019, EC 1.17.4.1). Catalysed by ribonucleoside-diphosphate reductase alpha chain: MC5_04610; ribonucleoside-diphosphate reductase beta chain: nrdF.
4. dGDP <=> dGTP. ATP + dGDP <=> ADP + dGTP (R01857, EC 2.7.4.6). Catalysed by nucleoside-diphosphate kinase: ndk.
5. New starting compound: CDP <=> dCDP. dCDP + Thioredoxin disulfide + H2O <=> Thioredoxin + CDP (R02024, EC 1.17.4.1). Catalysed by ribonucleoside-diphosphate reductase alpha chain: MC5_04610; ribonucleoside-diphosphate reductase beta chain: nrdF.
6. dCDP <=> dCTP. ATP + dCDP <=> ADP + dCTP (R02326, EC 2.7.4.6). Catalysed by nucleoside-diphosphate kinase: ndk.
7. New starting compound: UDP <=> dUDP. dUDP + Thioredoxin disulfide + H2O <=> Thioredoxin + UDP (R02018, EC 1.17.4.1). Catalysed by ribonucleoside-diphosphate reductase alpha chain: MC5_04610; ribonucleoside-diphosphate reductase beta chain: nrdF.
8. dUDP <=> dUTP. ATP + dUDP <=> ADP + dUTP (R02331, EC 2.7.4.6). Catalysed by nucleoside-diphosphate kinase: ndk.

## PreQ1 biosynthesis, GTP => 7-Aminomethyl-7-deazaguanine (module M00988, complete in this genome)
1. GTP <=> Formamidopyrimidine nucleoside triphosphate. GTP + H2O <=> Formamidopyrimidine nucleoside triphosphate (R00428, EC 3.5.4.16). Catalysed by GTP cyclohydrolase IA: folE (MC5_05210).
2. Formamidopyrimidine nucleoside triphosphate <=> 2,5-Diaminopyrimidine nucleoside triphosphate. Formamidopyrimidine nucleoside triphosphate + H2O <=> 2,5-Diaminopyrimidine nucleoside triphosphate + Formate (R05046, EC 3.5.4.16). Catalysed by GTP cyclohydrolase IA: folE.
3. 2,5-Diaminopyrimidine nucleoside triphosphate <=> 2,5-Diamino-6-(5'-triphosphoryl-3',4'-trihydroxy-2'-oxopentyl)-amino-4-oxopyrimidine (R05048, EC 3.5.4.16). Catalysed by GTP cyclohydrolase IA: folE.
4. 2,5-Diamino-6-(5'-triphosphoryl-3',4'-trihydroxy-2'-oxopentyl)-amino-4-oxopyrimidine <=> 7,8-Dihydroneopterin 3'-triphosphate. 7,8-Dihydroneopterin 3'-triphosphate + H2O <=> 2,5-Diamino-6-(5'-triphosphoryl-3',4'-trihydroxy-2'-oxopentyl)-amino-4-oxopyrimidine (R04639, EC 3.5.4.16). Catalysed by GTP cyclohydrolase IA: folE.
5. 7,8-Dihydroneopterin 3'-triphosphate <=> 6-Carboxy-5,6,7,8-tetrahydropterin. 7,8-Dihydroneopterin 3'-triphosphate + H2O <=> 6-Carboxy-5,6,7,8-tetrahydropterin + Acetaldehyde + Triphosphate (R09959, EC 4.1.2.50). Catalysed by 6-pyruvoyltetrahydropterin/6-carboxytetrahydropterin synthase: MC5_06875.
6. 6-Carboxy-5,6,7,8-tetrahydropterin <=> 7-Carboxy-7-carbaguanine. 6-Carboxy-5,6,7,8-tetrahydropterin <=> 7-Carboxy-7-carbaguanine + Ammonia (R10002, EC 4.3.99.3). Catalysed by 7-carboxy-7-deazaguanine synthase: MC5_03220.
7. 7-Carboxy-7-carbaguanine <=> 7-Cyano-7-carbaguanine. 2 ATP + Ammonia + 7-Carboxy-7-carbaguanine <=> 2 AMP + 2 Diphosphate + 7-Cyano-7-carbaguanine (R09978, EC 6.3.4.20). Catalysed by 7-cyano-7-deazaguanine synthase: MC5_02440.
8. 7-Cyano-7-carbaguanine <=> 7-Aminomethyl-7-carbaguanine. 7-Aminomethyl-7-carbaguanine + 2 NADP+ <=> 7-Cyano-7-carbaguanine + 2 NADPH + 2 H+ (R07605, EC 1.7.1.13). Catalysed by 7-cyano-7-deazaguanine reductase: queF (MC5_00755).

## Pyrimidine deoxyribonucleotide biosynthesis, UDP => dTTP (module M00938, complete in this genome)
1. UDP <=> dUDP. Reaction R02018 (MC5_04610, nrdF), as in step 7 of module M00053.
2. dUDP <=> dUTP. Reaction R02331 (ndk), as in step 8 of module M00053.
3. dUTP <=> dUMP. dUTP + H2O <=> dUMP + Diphosphate (R02100, EC 3.6.1.23). Catalysed by dUTP diphosphatase: dut (MC5_05105).
4. dUMP <=> dTMP. 5,10-Methylenetetrahydrofolate + dUMP + NADPH + H+ <=> Tetrahydrofolate + dTMP + NADP+ (R06613, EC 2.1.1.148). Catalysed by thymidylate synthase (FAD): thyX (MC5_05880).
5. dTMP <=> dTDP. ATP + dTMP <=> ADP + dTDP (R02094, EC 2.7.4.9). Catalysed by dTMP kinase: tmk (MC5_02565).
6. dTDP <=> dTTP. ATP + dTDP <=> ADP + dTTP (R02093, EC 2.7.4.6). Catalysed by nucleoside-diphosphate kinase: ndk.

## Pyrimidine ribonucleotide biosynthesis, UMP => UDP/UTP,CDP/CTP (module M00052, complete in this genome)
1. UMP <=> UDP. ATP + UMP <=> ADP + UDP (R00158, EC 2.7.4.22). Catalysed by uridylate kinase: pyrH (MC5_07075).
2. UDP <=> UTP. ATP + UDP <=> ADP + UTP (R00156, EC 2.7.4.6). Catalysed by nucleoside-diphosphate kinase: ndk.
3. UTP <=> CTP. ATP + UTP + Ammonia <=> ADP + Orthophosphate + CTP (R00571, EC 6.3.4.2). Catalysed by CTP synthase: pyrG (MC5_05230). Alternatively: ATP + UTP + L-Glutamine + H2O <=> ADP + Orthophosphate + CTP + L-Glutamate (R00573, EC 6.3.4.2). Catalysed by CTP synthase: pyrG.
4. CTP <=> CDP. ATP + CDP <=> ADP + CTP (R00570, EC 2.7.4.6). Catalysed by nucleoside-diphosphate kinase: ndk.

## Lipoic acid biosynthesis, plants and bacteria, octanoyl-ACP => dihydrolipoyl-E2/H (module M00881, complete in this genome)
1. Octanoyl-[acp] <=> [Lipoyl-carrier protein E2]-N6-octanoyl-L-lysine. Octanoyl-[acp] + Lipoyl-carrier protein E2 <=> [Lipoyl-carrier protein E2]-N6-octanoyl-L-lysine + Acyl-carrier protein (R12427, EC 2.3.1.181). Catalysed by lipoyl(octanoyl) transferase: MC5_01020.
2. [Lipoyl-carrier protein E2]-N6-octanoyl-L-lysine <=> Enzyme N6-(dihydrolipoyl)lysine. [Lipoyl-carrier protein E2]-N6-octanoyl-L-lysine + [Fe-S] cluster scaffold protein carrying a [4Fe-4S]2+ cluster + 2 S-Adenosyl-L-methionine + 2 Reduced [2Fe-2S] ferredoxin + 8 H+ <=> Enzyme N6-(dihydrolipoyl)lysine + [Fe-S] cluster scaffold protein + 2 Hydrogen sulfide + 4 Fe2+ + 2 L-Methionine + 2 5'-Deoxyadenosine + 2 Oxidized [2Fe-2S] ferredoxin (R12423, EC 2.8.1.8). Catalysed by lipoyl synthase: MC5_02080.
3. From the substrate of step 1: Octanoyl-[acp] <=> [Glycine cleavage system H]-N6-octanoyl-L-lysine. Octanoyl-[acp] + Glycine cleavage system H <=> [Glycine cleavage system H]-N6-octanoyl-L-lysine + Acyl-carrier protein (R12428, EC 2.3.1.181). Catalysed by lipoyl(octanoyl) transferase: MC5_01020.
4. [Glycine cleavage system H]-N6-octanoyl-L-lysine <=> Dihydrolipoylprotein. [Glycine cleavage system H]-N6-octanoyl-L-lysine + [Fe-S] cluster scaffold protein carrying a [4Fe-4S]2+ cluster + 2 S-Adenosyl-L-methionine + 2 Reduced [2Fe-2S] ferredoxin + 8 H+ <=> Dihydrolipoylprotein + [Fe-S] cluster scaffold protein + 2 Hydrogen sulfide + 4 Fe2+ + 2 L-Methionine + 2 5'-Deoxyadenosine + 2 Oxidized [2Fe-2S] ferredoxin (R12424, EC 2.8.1.8). Catalysed by lipoyl synthase: MC5_02080.

## Phosphatidylethanolamine (PE) biosynthesis, PA => PS => PE (module M00093, complete in this genome)
1. Phosphatidate <=> CDP-diacylglycerol. CTP + Phosphatidate <=> Diphosphate + CDP-diacylglycerol (R01799, EC 2.7.7.41). Catalysed by phosphatidate cytidylyltransferase: MC5_04905.
2. CDP-diacylglycerol <=> Phosphatidylserine. CDP-diacylglycerol + L-Serine <=> CMP + Phosphatidylserine (R01800, EC 2.7.8.8). Catalysed by CDP-diacylglycerol---serine O-phosphatidyltransferase: MC5_06335.
3. Phosphatidylserine <=> Phosphatidylethanolamine. Phosphatidylserine <=> Phosphatidylethanolamine + CO2 (R02055, EC 4.1.1.65). Catalysed by phosphatidylserine decarboxylase: MC5_06340.

## Phosphate acetyltransferase-acetate kinase pathway, acetyl-CoA => acetate (module M00579, complete in this genome)
1. Acetyl-CoA <=> Acetyl phosphate. Acetyl-CoA + Orthophosphate <=> CoA + Acetyl phosphate (R00230, EC 2.3.1.8). Catalysed by phosphate acetyltransferase: MC5_00040.
2. Acetyl phosphate <=> Acetate. ATP + Acetate <=> ADP + Acetyl phosphate (R00315, EC 2.7.2.1). Catalysed by acetate kinase: MC5_00035.

## CAM (Crassulacean acid metabolism), light (module M00169, complete in this genome)
1. (S)-Malate <=> Pyruvate + CO2. (S)-Malate + NADP+ <=> Pyruvate + CO2 + NADPH + H+ (R00216, EC 1.1.1.40). Catalysed by malate dehydrogenase (oxaloacetate-decarboxylating)(NADP+): MC5_05295.
2. Pyruvate <=> Phosphoenolpyruvate. ATP + Pyruvate + Orthophosphate <=> AMP + Phosphoenolpyruvate + Diphosphate (R00206, EC 2.7.9.1). Catalysed by pyruvate, orthophosphate dikinase: MC5_04460.

## KDO2-lipid A biosynthesis, Raetz pathway, LpxL-LpxM type (module M00060, partly present)
1. UDP-N-acetyl-alpha-D-glucosamine <=> UDP-3-O-(3-hydroxytetradecanoyl)-N-acetylglucosamine. (3R)-3-Hydroxytetradecanoyl-[acyl-carrier protein] + UDP-N-acetyl-alpha-D-glucosamine <=> Acyl-carrier protein + UDP-3-O-(3-hydroxytetradecanoyl)-N-acetylglucosamine (R04567, EC 2.3.1.129). Catalysed by UDP-N-acetylglucosamine acyltransferase: MC5_00895.
2. UDP-3-O-(3-hydroxytetradecanoyl)-N-acetylglucosamine <=> UDP-3-O-(3-hydroxytetradecanoyl)-D-glucosamine. UDP-3-O-(3-hydroxytetradecanoyl)-N-acetylglucosamine + H2O <=> UDP-3-O-(3-hydroxytetradecanoyl)-D-glucosamine + Acetate (R04587, EC 3.5.1.108). Catalysed by UDP-3-O-[3-hydroxymyristoyl] N-acetylglucosamine deacetylase: lpxC (MC5_06240).
3. UDP-3-O-(3-hydroxytetradecanoyl)-D-glucosamine <=> UDP-2,3-bis(3-hydroxytetradecanoyl)glucosamine. UDP-3-O-(3-hydroxytetradecanoyl)-D-glucosamine + (3R)-3-Hydroxytetradecanoyl-[acyl-carrier protein] <=> UDP-2,3-bis(3-hydroxytetradecanoyl)glucosamine + Acyl-carrier protein (R04550, EC 2.3.1.191). Catalysed by UDP-3-O-[3-hydroxymyristoyl] glucosamine N-acyltransferase: lpxD (MC5_00885).
4. UDP-2,3-bis(3-hydroxytetradecanoyl)glucosamine <=> Lipid X. UDP-2,3-bis(3-hydroxytetradecanoyl)glucosamine + H2O <=> UMP + Lipid X (R04549, EC 3.6.1.54). Catalysed by UDP-2,3-diacylglucosamine hydrolase: MC5_01970.
5. UDP-2,3-bis(3-hydroxytetradecanoyl)glucosamine + Lipid X <=> Lipid A disaccharide. UDP-2,3-bis(3-hydroxytetradecanoyl)glucosamine + Lipid X <=> UDP + Lipid A disaccharide (R04606, EC 2.4.1.182). Catalysed by lipid-A-disaccharide synthase: lpxB (MC5_05715).
6. Lipid A disaccharide <=> 2,3,2'3'-Tetrakis(3-hydroxytetradecanoyl)-D-glucosaminyl-1,6-beta-D-glucosamine 1,4'-bisphosphate. ATP + Lipid A disaccharide <=> ADP + 2,3,2'3'-Tetrakis(3-hydroxytetradecanoyl)-D-glucosaminyl-1,6-beta-D-glucosamine 1,4'-bisphosphate (R04657, EC 2.7.1.130). Catalysed by tetraacyldisaccharide 4'-kinase: lpxK (MC5_02285).
7. 2,3,2'3'-Tetrakis(3-hydroxytetradecanoyl)-D-glucosaminyl-1,6-beta-D-glucosamine 1,4'-bisphosphate <=> 3-Deoxy-D-manno-octulosonyl-lipid IV(A). 2,3,2'3'-Tetrakis(3-hydroxytetradecanoyl)-D-glucosaminyl-1,6-beta-D-glucosamine 1,4'-bisphosphate + CMP-3-deoxy-D-manno-octulosonate <=> 3-Deoxy-D-manno-octulosonyl-lipid IV(A) + CMP (R04658, EC 2.4.99.12). Catalysed by 3-deoxy-D-manno-octulosonic-acid transferase: MC5_00835.
8. 3-Deoxy-D-manno-octulosonyl-lipid IV(A) <=> KDO2-lipid IVA. 3-Deoxy-D-manno-octulosonyl-lipid IV(A) + CMP-3-deoxy-D-manno-octulosonate <=> KDO2-lipid IVA + CMP (R05074, EC 2.4.99.13). Catalysed by 3-deoxy-D-manno-octulosonic-acid transferase: MC5_00835.
9. KDO2-lipid IVA <=> Lauroyl-KDO2-lipid IV(A). Dodecanoyl-[acyl-carrier protein] + KDO2-lipid IVA <=> Lauroyl-KDO2-lipid IV(A) + Acyl-carrier protein (R05146, EC 2.3.1.241). Catalysed by Kdo2-lipid IVA lauroyltransferase/acyltransferase: MC5_02290.
10. Lauroyl-KDO2-lipid IV(A) <=> KDO2-lipid A. Reaction R05075. No gene is listed for this step.

## Lysine biosynthesis, succinyl-DAP pathway, aspartate => lysine (module M00016, partly present)
1. L-Aspartate <=> 4-Phospho-L-aspartate. ATP + L-Aspartate <=> ADP + 4-Phospho-L-aspartate (R00480, EC 2.7.2.4). Catalysed by aspartate kinase: MC5_02175.
2. 4-Phospho-L-aspartate <=> L-Aspartate 4-semialdehyde. L-Aspartate 4-semialdehyde + Orthophosphate + NADP+ <=> 4-Phospho-L-aspartate + NADPH + H+ (R02291, EC 1.2.1.11). Catalysed by aspartate-semialdehyde dehydrogenase: MC5_05765.
3. L-Aspartate 4-semialdehyde <=> (2S,4S)-4-Hydroxy-2,3,4,5-tetrahydrodipicolinate. L-Aspartate 4-semialdehyde + Pyruvate <=> (2S,4S)-4-Hydroxy-2,3,4,5-tetrahydrodipicolinate + H2O (R10147, EC 4.3.3.7). Catalysed by 4-hydroxy-tetrahydrodipicolinate synthase: MC5_04880.
4. (2S,4S)-4-Hydroxy-2,3,4,5-tetrahydrodipicolinate <=> 2,3,4,5-Tetrahydrodipicolinate. 2,3,4,5-Tetrahydrodipicolinate + NAD+ + H2O <=> (2S,4S)-4-Hydroxy-2,3,4,5-tetrahydrodipicolinate + NADH + H+ (R04198, EC 1.17.1.8). Catalysed by 4-hydroxy-tetrahydrodipicolinate reductase: MC5_07110. Alternatively: 2,3,4,5-Tetrahydrodipicolinate + NADP+ + H2O <=> (2S,4S)-4-Hydroxy-2,3,4,5-tetrahydrodipicolinate + NADPH + H+ (R04199, EC 1.17.1.8). Catalysed by 4-hydroxy-tetrahydrodipicolinate reductase: MC5_07110.
5. 2,3,4,5-Tetrahydrodipicolinate <=> N-Succinyl-2-L-amino-6-oxoheptanedioate. Succinyl-CoA + 2,3,4,5-Tetrahydrodipicolinate + H2O <=> CoA + N-Succinyl-2-L-amino-6-oxoheptanedioate (R04365, EC 2.3.1.117). Catalysed by 2,3,4,5-tetrahydropyridine-2,6-dicarboxylate N-succinyltransferase: dapD (MC5_06760), dapD (MC5_06770).
6. N-Succinyl-2-L-amino-6-oxoheptanedioate <=> N-Succinyl-LL-2,6-diaminoheptanedioate. Reaction R04475. No gene is listed for this step.
7. N-Succinyl-LL-2,6-diaminoheptanedioate <=> LL-2,6-Diaminoheptanedioate. N-Succinyl-LL-2,6-diaminoheptanedioate + H2O <=> Succinate + LL-2,6-Diaminoheptanedioate (R02734, EC 3.5.1.18). Catalysed by succinyl-diaminopimelate desuccinylase: MC5_01040.
8. LL-2,6-Diaminoheptanedioate <=> meso-2,6-Diaminoheptanedioate (R02735, EC 5.1.1.7). Catalysed by diaminopimelate epimerase: dapF (MC5_04950).
9. meso-2,6-Diaminoheptanedioate <=> L-Lysine. Reaction R00451. No gene is listed for this step.

## Pimeloyl-ACP biosynthesis, BioC-BioH pathway, malonyl-ACP => pimeloyl-ACP (module M00572, partly present)
1. Malonyl-[acyl-carrier protein] <=> Malonyl-[acp] methyl ester. Reaction R09543. No gene is listed for this step.
2. Malonyl-[acp] methyl ester <=> 3-Ketoglutaryl-[acp] methyl ester. Malonyl-[acp] methyl ester + Malonyl-[acyl-carrier protein] <=> 3-Ketoglutaryl-[acp] methyl ester + CO2 + Acyl-carrier protein (R10115, EC 2.3.1.179). Catalysed by 3-oxoacyl-[acyl-carrier-protein] synthase II: MC5_01920.
